Path2Models BMID000000141285: Folate biosynthesis
Organism: Escherichia coli O9:H4 (strain HS)
29 reactions and 30 genes.
The model assigns no subsystems; reactions are grouped by the KEGG pathway of their KEGG reaction, so a group may be only a fragment of its pathway. Arrows are two-way because the pipeline did not curate directions.

1. dihydrofolate:NAD+ oxidoreductase, EC 1.5.1.3
   H(+) + NADH(2-) + folate <-> dihydrofolate(2-) + NAD(+)  (intracellular)
   Genes: EcHS_A0054

2. 5,6,7,8-tetrahydrofolate:NAD+ oxidoreductase, EC 1.5.1.3
   H(+) + NADH(2-) + dihydrofolate(2-) <-> (6S)-5,6,7,8-tetrahydrofolate + NAD(+)  (intracellular)
   Genes: EcHS_A0054 or EcHS_A1681

3. 5,6,7,8-tetrahydrofolate:NAD+ oxidoreductase, EC 1.5.1.3
   2 H(+) + 2 NADH(2-) + folate <-> (6S)-5,6,7,8-tetrahydrofolate + 2 NAD(+)  (intracellular)
   Genes: EcHS_A0054

4. 5,6,7,8-tetrahydrofolate:NADP+ oxidoreductase, EC 1.5.1.3
   H(+) + dihydrofolate(2-) + NADPH <-> NADP(+) + (6S)-5,6,7,8-tetrahydrofolate  (intracellular)
   Genes: EcHS_A0054 or EcHS_A1681 or MetaCyc_GHHI_53_MONOMER

5. dihydrofolate:NADP+ oxidoreductase, EC 1.5.1.3
   H(+) + NADPH + folate <-> dihydrofolate(2-) + NADP(+)  (intracellular)
   Genes: EcHS_A0054

6. 7,8-dihydropteroate:L-glutamate ligase (ADP-forming), EC 6.3.2.12, 6.3.2.17
   H(+) + dihydrofolate(2-) + ADP + phosphate <-> ATP + L-glutamate + 7,8-dihydropteroate  (intracellular)
   Genes: EcHS_A2466 or MetaCyc_GHHI_2452_MONOMER

7. 2-amino-4-hydroxy-6-hydroxymethyl-7,8-dihydropteridine-diphosphate:4-aminobenzoate 2-amino-4-hydroxydihydropteridine-6-methenyltransferase, EC 2.5.1.15
   2-Amino-4-hydroxy-6-hydroxymethyl-7,8-dihydropteridine diphosphate + 4-aminobenzoate <-> diphosphate(3-) + 7,8-dihydropteroate  (intracellular)
   Genes: EcHS_A3369 or MetaCyc_GHHI_3365_MONOMER

8. 2-amino-4-hydroxy-6-hydroxymethyl-7,8-dihydropteridine:4-aminobenzoate 2-amino-4-hydroxydihydropteridine-6-methenyltransferase, EC 2.5.1.15
   H2O + 7,8-dihydropteroate <-> 4-aminobenzoate + 2-amino-6-(hydroxymethyl)-7,8-dihydropteridin-4-ol  (intracellular)
   Genes: EcHS_A3369

9. ATP:2-amino-4-hydroxy-6-hydroxymethyl-7,8-dihydropteridine 6'-pyrophosphotransferase, EC 2.7.6.3
   H(+) + 2-Amino-4-hydroxy-6-hydroxymethyl-7,8-dihydropteridine diphosphate + AMP <-> ATP + 2-amino-6-(hydroxymethyl)-7,8-dihydropteridin-4-ol  (intracellular)
   Genes: EcHS_A0145 or MetaCyc_GHHI_144_MONOMER

10. 2-amino-4-hydroxy-6-(D-erythro-1,2,3-trihydroxypropyl)-7,8-dihydropteridine glycolaldehyde-lyase, EC 4.1.2.25
   7,8-dihydroneopterin <-> glycolaldehyde + 2-amino-6-(hydroxymethyl)-7,8-dihydropteridin-4-ol  (intracellular)
   Genes: EcHS_A3236 or MetaCyc_GHHI_3228_MONOMER

11. 4-amino-4-deoxychorismate pyruvate-lyase, EC 4.1.3.38
   H(+) + pyruvate + 4-aminobenzoate <-> 4-amino-4-deoxychorismate(1-)  (intracellular)
   Genes: EcHS_A1218 or MetaCyc_GHHI_1211_MONOMER

12. chorismate:L-glutamine aminotransferase, EC 2.6.1.85
   chorismate(2-) + L-glutamine zwitterion <-> 4-amino-4-deoxychorismate(1-) + L-glutamate  (intracellular)
   Genes: EcHS_A1902 or EcHS_A3557 or MetaCyc_GHHI_1892_MONOMER or MetaCyc_GHHI_3553_MONOMER or MetaCyc_GHHI_3630_MONOMER

13. Tetrahydrofolyl-[Glu](n):L-glutamate gamma-ligase (ADP-forming), EC 6.3.2.17
   Tetrahydrofolyl-[Glu](n) + ATP + L-glutamate <-> Tetrahydrofolyl-[Glu](n) + ADP + phosphate  (intracellular)
   Genes: EcHS_A2466

14. Tetrahydrofolate:L-glutamate gamma-ligase (ADP-forming), EC 6.3.2.17
   ATP + (6S)-5,6,7,8-tetrahydrofolate + L-glutamate <-> a tetrahydrofolate-glutamate + ADP + phosphate  (intracellular)
   Genes: EcHS_A2466

15. GTP 8,9-lyase (cyclic pyranopterin monophosphate-forming), EC 4.1.99.18
   H2O + GTP <-> diphosphate(3-) + cyclic pyranopterin monophosphate hydrate  (intracellular)
   Genes: EcHS_A0835 or EcHS_A0837

16. R09395
   cyclic pyranopterin monophosphate hydrate + 2 a sulfur acceptor <-> Molybdopterin  (intracellular)
   Genes: EcHS_A0838 or EcHS_A0839

17. R04638, EC 3.6.1.-, 3.6.1.n4
   H2O + 7,8-dihydroneopterin 3'-triphosphate(4-) <-> H(+) + diphosphate(3-) + 7,8-dihydroneopterin 3'-phosphate(2-)  (intracellular)
   Genes: MetaCyc_GHHI_1950_MONOMER

18. R04621, EC 3.6.1.-
   phosphate + 7,8-dihydroneopterin <-> 7,8-dihydroneopterin 3'-phosphate(2-) + H2O  (intracellular)

19. 5,6,7,8-tetrahydrofolate:NADP+ oxidoreductase, EC 1.5.1.3
   2 H(+) + 2 NADPH + folate <-> 2 NADP(+) + (6S)-5,6,7,8-tetrahydrofolate  (intracellular)
   Genes: EcHS_A0054

20. 7-aminomethyl-7-carbaguanine:NADP+ oxidoreductase, EC 1.7.1.13
   3 H(+) + 7-cyano-7-deazaguanine + 2 NADPH <-> 7-ammoniomethyl-7-deazaguanine + 2 NADP(+)  (intracellular)
   Genes: EcHS_A2938 or MetaCyc_GHHI_2923_MONOMER

21. GTP 8,9-hydrolase, EC 3.5.4.16
   H(+) + H2O + GTP <-> Formamidopyrimidine nucleoside triphosphate  (intracellular)
   Genes: EcHS_A2287

22. formamidopyrimidine nucleoside triphosphate amidohydrolase, EC 3.5.4.16
   H2O + Formamidopyrimidine nucleoside triphosphate <-> 2 H(+) + formate + triaminopyrimidine triphosphate  (intracellular)
   Genes: EcHS_A2287

23. 2,5-Diaminopyrimidine nucleoside triphosphate mutase, EC 3.5.4.16
   H(+) + triaminopyrimidine triphosphate <-> 2,5-Diamino-6-(5'-triphosphoryl-3',4'-trihydroxy-2'-oxopentyl)- amino-4-oxopyrimidine  (intracellular)
   Genes: EcHS_A2287

24. 2-Amino-4-hydroxy-6-(erythro-1,2,3-trihydroxypropyl) dihydropteridine triphosphate hydrolase, EC 3.5.4.16
   H(+) + H2O + 7,8-dihydroneopterin 3'-triphosphate(4-) <-> 2,5-Diamino-6-(5'-triphosphoryl-3',4'-trihydroxy-2'-oxopentyl)- amino-4-oxopyrimidine  (intracellular)
   Genes: EcHS_A2287

25. 7-carboxy-7-carbaguanine:ammonia ligase (ADP-forming), EC 6.3.4.20
   H(+) + H2O + 7-cyano-7-deazaguanine + ADP + phosphate <-> NH4(+) + ATP + 7-carboxy-7-deazaguanine  (intracellular)
   Genes: EcHS_A0521

26. 6-carboxy-5,6,7,8-tetrahydropterin ammonia-lyase, EC 4.3.99.3
   H(+) + 6-carboxy-5,6,7,8-tetrahydropterin <-> NH4(+) + 7-carboxy-7-deazaguanine  (intracellular)
   Genes: EcHS_A2918

27. 2-Amino-4-hydroxy-6-(erythro-1,2,3-trihydroxypropyl) dihydropteridine triphosphate phosphohydrolase (alkaline optimum), EC 3.1.3.1
   3 H2O + 7,8-dihydroneopterin 3'-triphosphate(4-) <-> 2 H(+) + 3 phosphate + 7,8-dihydroneopterin  (intracellular)
   Genes: EcHS_A0451

28. 2-amino-4-hydroxy-6-(erythro-1,2,3-trihydroxypropyl) dihydropteridine triphosphate lyase, EC 4.2.3.12
   H(+) + triphosphate(4-) + 6-pyruvoyl-5,6,7,8-tetrahydropterin <-> H(+) + 7,8-dihydroneopterin 3'-triphosphate(4-)  (intracellular)
   Genes: EcHS_A2905

29. 7,8-dihydroneopterin 3'-triphosphate acetaldehyde-lyase (6-carboxy-5,6,7,8-tetrahydropterin and triphosphate-forming), EC 4.1.2.50
   H(+) + H2O + 7,8-dihydroneopterin 3'-triphosphate(4-) <-> 2 H(+) + 6-carboxy-5,6,7,8-tetrahydropterin + triphosphate(4-) + acetaldehyde  (intracellular)
   Genes: EcHS_A2905

Genes: EcHS_A0054, EcHS_A1681, MetaCyc_GHHI_53_MONOMER, EcHS_A1902, EcHS_A3557, MetaCyc_GHHI_1892_MONOMER, MetaCyc_GHHI_3553_MONOMER, MetaCyc_GHHI_3630_MONOMER, EcHS_A1218, MetaCyc_GHHI_1211_MONOMER, EcHS_A2466, MetaCyc_GHHI_2452_MONOMER, EcHS_A3369, MetaCyc_GHHI_3365_MONOMER, EcHS_A0145, MetaCyc_GHHI_144_MONOMER, EcHS_A3236, MetaCyc_GHHI_3228_MONOMER, EcHS_A2287, EcHS_A0451, EcHS_A2905, EcHS_A0835, EcHS_A0837, EcHS_A0838, EcHS_A0839, EcHS_A2918, EcHS_A0521, EcHS_A2938, MetaCyc_GHHI_2923_MONOMER, MetaCyc_GHHI_1950_MONOMER